# Integrated stress response (ISR) signaling pathway - Dickeya fangzhongdai ND14b
KEGG pathway ced04156
Organism: Dickeya fangzhongdai ND14b (Prokaryotes > Bacteria > Enterobacteria > Dickeya)
Projected from a reference pathway through KEGG orthologs, so not all of it need apply to this organism.
Class: Cellular Processes > Cell growth and death

Genes
  LH89_06530: heat shock protein 90 [K04079]
  LH89_06025: tRNA-Met [K14230]
  LH89_06045: tRNA-Met [K14230]
  LH89_07400: tRNA-Met [K14230]
  LH89_07405: tRNA-Met [K14230]
  LH89_09150: tRNA-Met [K14230]
  LH89_09265: tRNA-Met [K14230]
  dnaK (LH89_15725): molecular chaperone DnaK [K04043]
  groEL (LH89_09475): molecular chaperone GroEL [K04077; EC 5.6.1.7]
  LH89_22150: transporter [K07232; EC 4.3.2.7]
